Pathway: Inositol phosphate metabolism - Lactobacillus amylovorus GRL 1112
KEGG pathway lam00562
Organism: Lactobacillus amylovorus GRL 1112 (Prokaryotes > Bacteria > Bacilli > Lactobacillus)
Derived from the reference map by orthology, which does not show that the pathway is active here.
Class: Metabolism > Carbohydrate metabolism

## Reactions
- Glycerone phosphate => D-Glyceraldehyde 3-phosphate. D-Glyceraldehyde 3-phosphate <=> Glycerone phosphate (R01015, EC 5.3.1.1). Catalysed by triosephosphate isomerase (TIM): tpiA (LA2_03610).
- scyllo-Inositol <=> 2,4,6/3,5-Pentahydroxycyclohexanone. scyllo-Inositol + NADP+ <=> 2,4,6/3,5-Pentahydroxycyclohexanone + NADPH + H+ (R09954, EC 1.1.1.-). Catalysed by scyllo-inositol 2-dehydrogenase (NADP+): LA2_01050.
